One subsystem of 2026098.4 (emmamglass/bacterialvaginosis_interactions), a genome-scale metabolic model of Bifidobacteriaceae bacterium NR026: 5 reactions and 6 genes.
The model file names no subsystems; reactions are grouped by the subsystem or pathway that their identifiers have in BiGG, VMH, KEGG or MetaCyc, so a group may be only a fragment of its pathway.
The model names genes by KEGG entries, such as gva:HMPREF0424_0663. These are probably homologs, not this organism's own genes.

reaction | equation | compartment | EC | gene rule | PMID
2-Hydroxybutyrate:NAD+ oxidoreductase | 2-Hydroxybutyrate + NAD <=> 2-Oxobutyrate + NADH + H+ | cytosol | 1.1.1.27 | gva:HMPREF0424_0663 or gvg:HMPREF0421_20527 | -
2-Oxobutanoate formate lyase | CoA + 2-Oxobutyrate <=> Formate + Propionyl-CoA | cytosol | 2.3.1.-, 2.3.1.54 | gvg:HMPREF0421_20633 | -
PTAALT-RXN | Phosphate + Propionyl-CoA <=> CoA + Propionyl phosphate | cytosol | 2.3.1.-, 2.3.1.222, 2.3.1.8 | gvh:HMPREF9231_0975 | -
ATP:propanoate phosphotransferase | Propionate + ATP <=> Propionyl phosphate + ADP | cytosol | 2.7.2.1, 2.7.2.15 | gvh:HMPREF9231_0976 | -
Propane-1,2-diol:NAD+ oxidoreductase | 1,2-Propanediol + NAD <=> NADH + H+ + L-Lactaldehyde | cytosol | 1.1.1.77 | gvh:HMPREF9231_0868 | -

Subsystem: Propanoate metabolism